Vitamin B6 metabolism in Methanosarcina barkeri 3
Subsystem of KBase model GCF_000970305.1, a genome-scale metabolic model of Methanosarcina barkeri 3. It holds 5 reactions and 6 genes.
The model file names no subsystems; reactions are grouped by the subsystem or pathway that their identifiers have in BiGG, VMH, KEGG or MetaCyc, so a group may be only a fragment of its pathway.

- H2O + O2 + Pyridoxamine phosphate -> NH3 + Pyridoxal phosphate + H2O2 in the cytosol. Pyridoxamine-5'-phosphate:oxygen oxidoreductase (deaminating) (EC 1.4.3.5), encoded by MSBR3_RS05090 and MSBR3_RS03600.
- H2O + 4-(Phosphonooxy)-threonine -> Phosphate + 4-Hydroxy-L-threonine in the cytosol. O-Phospho-4-hydroxy-L-threonine phospho-lyase (adding water) (EC 4.2.3.1), encoded by thrC.
- L-Glutamine + Glyceraldehyde3-phosphate + D-Ribulose5-phosphate -> 3 H2O + Phosphate + Pyridoxal phosphate + L-Glutamate + H+ in the cytosol. Pyridoxal 5-phosphate synthase, encoded by pdxT or pdxS.
- 2-Oxoglutarate + 4-(Phosphonooxy)-threonine <-> L-Glutamate + 2-Oxo-3-hydroxy-4-phosphobutanoate in the cytosol. O-Phospho-4-hydroxy-L-threonine:2-oxoglutarate aminotransferase (EC 2.6.1.52), encoded by MSBR3_RS15965.
- O2 + Pyridoxine phosphate -> Pyridoxal phosphate + H2O2 in the cytosol. Pyridoxine 5-phosphate:oxygen oxidoreductase (deaminating) (EC 1.4.3.5), encoded by MSBR3_RS05090 and MSBR3_RS03600.